Selenocompound metabolism - Pseudomonas oryzihabitans USDA-ARS-USMARC-56511
KEGG pathway por00450
Organism: Pseudomonas oryzihabitans USDA-ARS-USMARC-56511 (Prokaryotes > Bacteria > other Gammaproteobacteria > Pseudomonas)
Genes are placed on KEGG's reference pathway by orthology. The organism may not use every step.
Class: Metabolism > Metabolism of other amino acids

Reactions
* L-Seryl-tRNA(Sec) + Selenophosphoric acid => L-Selenocysteinyl-tRNA(Sec). L-Seryl-tRNA(Sec) + Selenophosphoric acid <=> L-Selenocysteinyl-tRNA(Sec) + Orthophosphate (R08219, EC 2.9.1.1). Catalysed by L-seryl-tRNA(Ser) seleniumtransferase: APT59_16645.
* Selenate => Adenylyl selenate. ATP + Selenate <=> Diphosphate + Adenylyl selenate (R04929, EC 2.7.7.4). Catalysed by bifunctional enzyme CysN/CysC: APT59_06090; sulfate adenylyltransferase subunit 2: APT59_06085.
* Selenohomocysteine => L-Selenomethionine. Selenohomocysteine + 5-Methyltetrahydropteroyltri-L-glutamate <=> L-Selenomethionine + Tetrahydropteroyltri-L-glutamate (R09365, EC 2.1.1.13, 2.1.1.14). Catalysed by 5-methyltetrahydrofolate--homocysteine methyltransferase: APT59_11270; 5-methyltetrahydropteroyltriglutamate--homocysteine methyltransferase: APT59_06910.
* L-Selenomethionine => Selenomethionyl-tRNA(Met). ATP + L-Selenomethionine + tRNA(Met) <=> AMP + Diphosphate + Selenomethionyl-tRNA(Met) (R04773, EC 6.1.1.10). Catalysed by methionyl-tRNA synthetase: metG (APT59_08380).

Compounds on the reference map, across all species
Protein; L-Alanine; Hydrogen selenide; Dimethyl selenide; Selenophosphoric acid; L-Selenomethionine; Selenomethionyl-tRNA(Met); Selenite; Adenylyl selenate; L-Selenocysteine; Se-Methyl-L-selenocysteine; Se-Methylselenomethionine; gamma-Glutamyl-Se-methylselenocysteine; Selenate; Selenohomocysteine; L-Selenocystathionine; Methaneselenol; L-Seryl-tRNA(Sec); L-Selenocysteinyl-tRNA(Sec); O-Phosphoseryl-tRNA(Sec); Selenodiglutathione; Glutathioselenol; Trimethylselenonium; 1-Methylseleno-N-acetyl-D-galactosamine; Methylselenic acid; Methylselenopyruvate; Methylselenocysteine Se-oxide
